EMBL GEMs Porphyromonas gingivalis ATCC 33277: genome-scale metabolic model of Porphyromonas gingivalis ATCC 33277
Built automatically with CarveMe from the RefSeq genome (Machado et al. 2018, PMID 30192979).

The model has 1162 reactions, 904 metabolites and 379 genes. Metabolites by compartment: cytosol 636, periplasm 158, extracellular space 110.
The model file names no subsystems; reactions are grouped by the subsystem or pathway that their identifiers have in BiGG, VMH, KEGG or MetaCyc, so a group may be only a fragment of its pathway.

Subsystems (reactions, genes):
- Glycerophospholipid metabolism: 114, 7
- Exchange and demand reactions: 111, 0
- Nucleotide Salvage Pathway: 93, 37
- Cell Envelope Biosynthesis: 89, 20
- Cofactor and Prosthetic Group Biosynthesis: 85, 69
- Transport, Inner Membrane: 84, 9
- Transport, Outer Membrane Porin: 57, 3
- Alternate Carbon Metabolism: 55, 44
- Transport: 42, 22
- Membrane Lipid Metabolism: 38, 6
- Transport, extracellular: 33, 8
- Purine and Pyrimidine Biosynthesis: 21, 19
- Inorganic Ion Transport and Metabolism: 20, 11
- Tyrosine, Tryptophan, and Phenylalanine Metabolism: 19, 16
- Murein Recycling: 15, 9
- Glycolysis / Gluconeogenesis: 15, 15
- Folate Metabolism: 14, 11
- Oxidative Phosphorylation: 14, 15
- Reactions with no subsystem: 12, 8
- Methionine Metabolism: 11, 5
- Lipopolysaccharide Biosynthesis / Recycling: 11, 10
- Murein Biosynthesis: 11, 4
- Pyruvate metabolism: 9, 9
- Glycine and Serine Metabolism: 9, 12
- Transport, Outer Membrane: 8, 1
- Cysteine Metabolism: 7, 9
- Alanine and Aspartate Metabolism: 7, 5
- Threonine and Lysine Metabolism: 7, 6
- Pentose phosphate pathway: 7, 6
- Central Metabolism: 7, 7
- 4 hydroxyphenylacetate catabolism: 6, 1
- NAD Metabolism: 6, 4
- Arginine and proline metabolism: 5, 5
- Glutamate metabolism: 5, 4
- Lipids: 4, 2
- Nucleotide Metabolism: 4, 4
- Methylglyoxal Metabolism: 4, 3
- Histidine metabolism: 4, 3
- Vitamins and Cofactor Biosynthesis: 4, 2
- Anaplerotic Reactions: 4, 4
- Lysine biosynthesis: 3, 1
- Nitrogen metabolism: 3, 3
- Aromatic Compound degradation: 3, 1
- Amino Acid Metabolism: 3, 3
- Pyrimidine metabolism: 3, 3
- Fatty Acid Metabolism: 3, 0
- Galactose metabolism: 3, 0
- Glycine, serine, alanine, and threonine metabolism: 3, 3
- Valine, leucine, and isoleucine metabolism: 3, 2
- Mannan Metabolism: 3, 1
- TCA cycle: 3, 2
- Tyrosine metabolism: 2, 1
- Butanoate metabolism: 2, 2
- Fatty Acid Degradation: 2, 2
- Glycine, serine and threonine metabolism: 2, 1
- Folate biosynthesis: 2, 1
- Riboflavin metabolism: 2, 2
- Polyprenyl Metabolism: 2, 1
- Phosphate and sulfur: 2, 0
- Citric Acid Cycle: 2, 2
- Glyoxylate and dicarboxylate metabolism: 2, 0
- Biomass and maintenance functions: 2, 3
- Gluconeogenesis: 2, 0
- Respiration: 2, 1
- Benzoate degradation: 1, 0
- Aminosugars metabolism: 1, 0
- Nucleotides: 1, 1
- Coenzymes and prosthetic groups: 1, 1
- IMP Biosynthesis: 1, 1
- 1 2 Propanediol Catabolism: 1, 1
- Other Amino Acid Metabolism: 1, 1
- Phenylacetyl-CoA pathway: 1, 0
- Pyrimidine catabolism: 1, 1
- Fatty acid activation: 1, 1
- Membrane bioenergetics: 1, 1
- Respiratory chain: 1, 2
- One carbon pool by folate: 1, 2
- DGLU transport: 1, 0
- Glyoxylate Metabolism: 1, 1
- Calvin cycle/Pentose phosphate pathway: 1, 1
- Nitrite metabolism: 1, 1
- Amino acids and related molecules: 1, 1
- Starch and sucrose metabolism: 1, 2
- Terpenoid backbone biosynthesis: 1, 1
- Sulfur metabolism: 1, 0
- Nicotinate and nicotinamide metabolism: 1, 1
- Nitrate Reduction Pathway: 1, 0
- Phenylalanine metabolism: 1, 0
- Vitamin B6 metabolism: 1, 1
- Pyridoxine Metabolism: 1, 1
- Raffinose Metabolism: 1, 1
- Glycogen and sucrose metabolism: 1, 0
- SUC transport: 1, 0
- Lipopolysaccharide biosynthesis: 1, 0
- Cofactor and Prosthetic Group Metabolism: 1, 4
- Tryptophan metabolism: 1, 1

Biomass reaction Biomass reaction: 0.000215957 10-Formyltetrahydrofolate + 0.497466 L-Alanine + 0.000215957 S-Adenosyl-L-methionine + 0.286451 L-Arginine + 0.233442 L-Asparagine + 0.233442 L-Aspartate + 52.4155 ATP + 0.00504062 Calcium + 0.00504062 Chloride + 0.000557809 Coenzyme A + 9.68419e-05 Co2+ + 0.129292 CTP + 0.000686609 Cu2+ + 0.0886878 L-Cysteine + 0.0253397 DATP + 0.0261638 DCTP + 0.0261638 DGTP + 0.0253397 DTTP + 0.000215957 Flavin adenine dinucleotide oxidized + 0.00650293 Fe2+ + 0.00756142 Fe3+ + 0.254849 L-Glutamine + 0.254849 L-Glutamate + 0.59329 Glycine + 0.208303 GTP + 47.0666 H2O + 0.0917461 L-Histidine + 0.281354 L-Isoleucine + 0.189029 Potassium + 0.436303 L-Leucine + 0.332324 L-Lysine + 0.148832 L-Methionine + 0.00840103 Magnesium + 0.000215957 5,10-Methylenetetrahydrofolate + 0.000669178 Mn2+ + 9.68419e-05 Menaquinol 8 + 0.00177318 Nicotinamide adenine dinucleotide + 0.000432883 Nicotinamide adenine dinucleotide phosphate + 0.179414 L-Phenylalanine + 0.214074 L-Proline + 0.000215957 Pyridoxal 5'-phosphate + 0.000215957 Riboflavin + 0.208977 L-Serine + 0.004201 Sulfate + 0.000215957 5,6,7,8-Tetrahydrofolate + 0.000215957 Thiamine diphosphate + 0.245675 L-Threonine + 0.0550478 L-Tryptophan + 0.133541 L-Tyrosine + 0.0968419 Undecaprenyl-diphospho-N-acetylmuramoyl-(N-acetylglucosamine)-L-ala-D-glu-meso-2,6-diaminopimeloyl-D-ala-D-ala + 0.139553 UTP + 0.409798 L-Valine + 0.000330231 Zinc => 52.2462 ADP + 52.2462 H+ + 52.242 Phosphate + 0.749462 Diphosphate